Fructose and mannose metabolism in Lactiplantibacillus plantarum
Subsystem of Lactobacillus plantarum strain P26 (Tjmoutinho/Lactobacillus), a genome-scale metabolic model of Lactiplantibacillus plantarum. It holds 9 reactions and 11 genes.
The model file names no subsystems; reactions are grouped by the subsystem or pathway that their identifiers have in BiGG, VMH, KEGG or MetaCyc, so a group may be only a fragment of its pathway.

- NAD + Sorbitol 6-phosphate <=> NADH + H+ + D-fructose-6-phosphate in the cytosol. D-sorbitol-6-phosphate:NAD 2-oxidoreductase (EC 1.1.1.140), encoded by 1590_._330_._peg_._458 or 1590_._330_._peg_._458.
- ATP + L-Fucose <=> ADP + H+ + L-Fucose 1-phosphate in the cytosol. ATP:6-deoxy-L-galactose 1-phosphotransferase (EC 2.7.1.52), encoded by 1590_._330_._peg_._760.
- ATP + D-Fructose <=> ADP + H+ + D-fructose-1-phosphate in the cytosol. ATP:D-fructose 1-phosphotransferase (EC 2.7.1.3), encoded by 1590_._330_._peg_._1865.
- ATP + D-fructose-1-phosphate <=> ADP + H+ + D-fructose-1,6-bisphosphate in the cytosol. ATP:D-fructose-1-phosphate 6-phosphotransferase (EC 2.7.1.56), encoded by 1590_._330_._peg_._760 or 1590_._330_._peg_._1099.
- D-fructose-1-phosphate <=> Glycerone-phosphate + D-Glyceraldehyde in the cytosol. D-Fructose 1-phosphate D-glyceraldehyde-3-phosphate-lyase (EC 4.1.2.13), encoded by 1590_._330_._peg_._1906.
- L-Rhamnulose 1-phosphate <=> Glycerone-phosphate + L-Lactaldehyde in the cytosol. L-Rhamnulose-1-phosphate lactaldehyde-lyase (EC 4.1.2.19), encoded by 1590_._330_._peg_._1016 or (1590_._330_._peg_._1043 or 1590_._330_._peg_._2236).
- ATP + D-Glyceraldehyde <=> ADP + H+ + Glyceraldehyde3-phosphate in the cytosol. ATP:D-glyceraldehyde 3-phosphotransferase (EC 2.7.1.28), encoded by 1590_._330_._peg_._1648.
- L-Rhamnose <=> L-Rhamnulose in the cytosol. L-Rhamnose ketol-isomerase (EC 5.3.1.14), encoded by 1590_._330_._peg_._1015 or 1590_._330_._peg_._1015.
- ATP + L-Rhamnulose <=> ADP + H+ + L-Rhamnulose 1-phosphate in the cytosol. ATP:L-rhamnulose 1-phosphotransferase (EC 2.7.1.5), encoded by 1590_._330_._peg_._1013.

Genes: 1590_._330_._peg_._1648, 1590_._330_._peg_._760, 1590_._330_._peg_._1099, 1590_._330_._peg_._1013, 1590_._330_._peg_._458, 1590_._330_._peg_._1865, 1590_._330_._peg_._1906, 1590_._330_._peg_._1015, 1590_._330_._peg_._1016, 1590_._330_._peg_._1043, 1590_._330_._peg_._2236